A KEGG organism pathway
Organism: Paraburkholderia sp. DD10 (Prokaryotes > Bacteria > Betaproteobacteria > Paraburkholderia)
Genes are placed on KEGG's reference pathway by orthology. The organism may not use every step.
Only part of this genome's gene assignments is listed here. (part 2 of 3)

Reaction sequence 21 (genes listed for only part of it)
Step 3: N-Acetyl-L-glutamate 5-phosphate <=> N-Acetyl-L-glutamate 5-semialdehyde. N-Acetyl-L-glutamate 5-semialdehyde + Orthophosphate + NADP+ <=> N-Acetyl-L-glutamate 5-phosphate + NADPH + H+ (R03443, EC 1.2.1.38). Catalysed by N-acetyl-gamma-glutamyl-phosphate reductase: argC (ACOCG7_29535).
Step 4: N-Acetyl-L-glutamate 5-semialdehyde <=> N-Acetylornithine. Reaction R02283.
Step 5: N-Acetylornithine <=> L-Ornithine. Reaction R00669 or R02282.

Reaction sequence 22 (genes listed for only part of it)
Step 1: UMP <=> UDP. ATP + UMP <=> ADP + UDP (R00158, EC 2.7.4.22). Catalysed by uridylate kinase: pyrH (ACOCG7_22975).
Step 2: UDP <=> UTP. ATP + UDP <=> ADP + UTP (R00156, EC 2.7.4.6). Catalysed by nucleoside-diphosphate kinase: ndk.
Step 3: UTP <=> CTP. Reaction R00571 or R00573.
Step 4: CTP <=> CDP. ATP + CDP <=> ADP + CTP (R00570, EC 2.7.4.6). Catalysed by nucleoside-diphosphate kinase: ndk.

Reaction sequence 23 (genes listed for only part of it)
Step 1: L-Histidine <=> Urocanate. Reaction R01168.
Step 2: Urocanate <=> 4-Imidazolone-5-propanoate. 4-Imidazolone-5-propanoate <=> Urocanate + H2O (R02914, EC 4.2.1.49). Catalysed by urocanate hydratase: hutU (ACOCG7_25060).
Step 3: 4-Imidazolone-5-propanoate <=> N-Formimino-L-glutamate. 4-Imidazolone-5-propanoate + H2O <=> N-Formimino-L-glutamate (R02288, EC 3.5.2.7). Catalysed by imidazolonepropionase: hutI (ACOCG7_25050).
Step 4: N-Formimino-L-glutamate <=> N-Formyl-L-glutamate. Reaction R02286.
Step 5: N-Formyl-L-glutamate <=> L-Glutamate. N-Formyl-L-glutamate + H2O <=> Formate + L-Glutamate (R00525, EC 3.5.1.68). Catalysed by N-formylglutamate deformylase: hutG (ACOCG7_25040).

Reaction sequence 24 (genes listed for only part of it)
Step 1: beta-D-Glucose 6-phosphate <=> D-Glucono-1,5-lactone 6-phosphate. Reaction R02736 (zwf), as in step 1 of reaction sequence 17.
Step 2: D-Glucono-1,5-lactone 6-phosphate <=> 6-Phospho-D-gluconate. Reaction R02035.
Step 3: 6-Phospho-D-gluconate <=> 2-Dehydro-3-deoxy-6-phospho-D-gluconate. 6-Phospho-D-gluconate <=> 2-Dehydro-3-deoxy-6-phospho-D-gluconate + H2O (R02036, EC 4.2.1.12). Catalysed by phosphogluconate dehydratase: edd (ACOCG7_27980).
Step 4: 2-Dehydro-3-deoxy-6-phospho-D-gluconate <=> D-Glyceraldehyde 3-phosphate + Pyruvate (R05605, EC 4.1.2.14). Catalysed by 2-dehydro-3-deoxyphosphogluconate aldolase / (4S)-4-hydroxy-2-oxoglutarate aldolase: eda (ACOCG7_27975).

Reaction sequence 25 (genes listed for only part of it)
Step 1: Pimeloyl-[acyl-carrier protein] <=> 8-Amino-7-oxononanoate. Reaction R10124.
Step 2: New starting compound: Pimeloyl-CoA <=> 8-Amino-7-oxononanoate. Reaction R03210.
Step 3: 8-Amino-7-oxononanoate <=> 7,8-Diaminononanoate. S-Adenosyl-L-methionine + 8-Amino-7-oxononanoate <=> S-Adenosyl-4-methylthio-2-oxobutanoate + 7,8-Diaminononanoate (R03231, EC 2.6.1.62). Catalysed by adenosylmethionine---8-amino-7-oxononanoate aminotransferase: bioA (ACOCG7_31840).
Step 4: 7,8-Diaminononanoate <=> Dethiobiotin. ATP + 7,8-Diaminononanoate + CO2 <=> ADP + Orthophosphate + Dethiobiotin (R03182, EC 6.3.3.3). Catalysed by dethiobiotin synthetase: bioD (ACOCG7_31830).
Step 5: Dethiobiotin <=> Biotin. Dethiobiotin + Sulfur donor + 2 S-Adenosyl-L-methionine + 2 e- + 2 H+ <=> Biotin + 2 L-Methionine + 2 5'-Deoxyadenosine (R01078, EC 2.8.1.6). Catalysed by biotin synthase: bioB (ACOCG7_31825).

Reaction sequence 26 (genes listed for only part of it)
Step 1: Glycine + Lipoylprotein <=> [Protein]-S8-aminomethyldihydrolipoyllysine + CO2. Reaction R03425.
Step 2: [Protein]-S8-aminomethyldihydrolipoyllysine + Tetrahydrofolate <=> Dihydrolipoylprotein + 5,10-Methylenetetrahydrofolate + Ammonia (R04125, EC 2.1.2.10). Catalysed by glycine cleavage system T protein (aminomethyltransferase): gcvT (ACOCG7_30235).
Step 3: Dihydrolipoylprotein <=> Lipoylprotein. Dihydrolipoylprotein + NAD+ <=> Lipoylprotein + NADH + H+ (R03815, EC 1.8.1.4). Catalysed by dihydrolipoyl dehydrogenase: lpdA (ACOCG7_18225), lpdA (ACOCG7_23520).
Step 4: From the substrate of step 2: Glycine + Tetrahydrofolate <=> Ammonia + 5,10-Methylenetetrahydrofolate. Glycine + Tetrahydrofolate + NAD+ <=> 5,10-Methylenetetrahydrofolate + Ammonia + CO2 + NADH + H+ (R01221, EC 1.4.1.27). Catalysed by dihydrolipoyl dehydrogenase: lpdA; glycine cleavage system T protein (aminomethyltransferase): gcvT.

Reaction sequence 27 (genes listed for only part of it)
Step 1: L-Arginine <=> N2-Succinyl-L-arginine. Succinyl-CoA + L-Arginine <=> CoA + N2-Succinyl-L-arginine (R00832, EC 2.3.1.109). Catalysed by arginine N-succinyltransferase: astA (ACOCG7_24145), aruF (ACOCG7_24150).
Step 2: N2-Succinyl-L-arginine <=> N2-Succinyl-L-ornithine. N2-Succinyl-L-arginine + 2 H2O <=> N2-Succinyl-L-ornithine + CO2 + 2 Ammonia (R04189, EC 3.5.3.23). Catalysed by succinylarginine dihydrolase: astB (ACOCG7_24135).
Step 3: N2-Succinyl-L-ornithine <=> N-Succinyl-L-glutamate 5-semialdehyde. Reaction R04217.
Step 4: N-Succinyl-L-glutamate 5-semialdehyde <=> N-Succinyl-L-glutamate. N-Succinyl-L-glutamate 5-semialdehyde + NAD+ + H2O <=> N-Succinyl-L-glutamate + NADH + H+ (R05049, EC 1.2.1.71). Catalysed by succinylglutamic semialdehyde dehydrogenase: astD (ACOCG7_24140).
Step 5: N-Succinyl-L-glutamate <=> L-Glutamate. Reaction R00411.

Reaction sequence 28 (genes listed for only part of it)
Step 1: Ammonia <=> L-Glutamine. Reaction R00253.
Step 2: L-Glutamine <=> Carbamoyl phosphate. 2 ATP + L-Glutamine + HCO3- + H2O <=> 2 ADP + Orthophosphate + L-Glutamate + Carbamoyl phosphate (R00575, EC 6.3.5.5). Catalysed by carbamoyl-phosphate synthase large subunit: carB (ACOCG7_25515); carbamoyl-phosphate synthase small subunit: carA (ACOCG7_25520).
Step 3: Carbamoyl phosphate <=> L-Citrulline. Carbamoyl phosphate + L-Ornithine <=> Orthophosphate + L-Citrulline (R01398, EC 2.1.3.3). Catalysed by ornithine carbamoyltransferase: argF (ACOCG7_20855), argF (ACOCG7_27160).
Step 4: L-Citrulline <=> N-(L-Arginino)succinate. Reaction R01954.
Step 5: N-(L-Arginino)succinate <=> L-Arginine. N-(L-Arginino)succinate <=> Fumarate + L-Arginine (R01086, EC 4.3.2.1). Catalysed by argininosuccinate lyase: argH (ACOCG7_16375).
Step 6: L-Arginine <=> CO2 + Ammonia. Reaction R13308.

Reaction sequence 29 (genes listed for only part of it)
Step 1: 3-Phospho-D-glycerate <=> 3-Phosphonooxypyruvate. Reaction R01513.
Step 2: 3-Phosphonooxypyruvate <=> O-Phospho-L-serine. O-Phospho-L-serine + 2-Oxoglutarate <=> 3-Phosphonooxypyruvate + L-Glutamate (R04173, EC 2.6.1.52). Catalysed by phosphoserine aminotransferase: serC (ACOCG7_26205).
Step 3: O-Phospho-L-serine <=> L-Serine. O-Phospho-L-serine + H2O <=> L-Serine + Orthophosphate (R00582, EC 3.1.3.3). Catalysed by phosphoserine phosphatase: serB (ACOCG7_19725).

Reaction sequence 30 (genes listed for only part of it)
Step 1: L-Methionine <=> S-Adenosyl-L-methionine. Orthophosphate + Diphosphate + S-Adenosyl-L-methionine <=> ATP + L-Methionine + H2O (R00177, EC 2.5.1.6). Catalysed by S-adenosylmethionine synthetase: metK (ACOCG7_31420).
Step 2: S-Adenosyl-L-methionine <=> S-Adenosyl-L-homocysteine. Reaction R04858.
Step 3: S-Adenosyl-L-homocysteine <=> L-Homocysteine. S-Adenosyl-L-homocysteine + H2O <=> Adenosine + L-Homocysteine (R00192, EC 3.13.2.1). Catalysed by adenosylhomocysteinase: ahcY (ACOCG7_29795).
Step 4: L-Serine + L-Homocysteine <=> L-Cystathionine. Reaction R01290.

Reaction sequence 31 (genes listed for only part of it)
Step 1: D-Ribulose 5-phosphate <=> D-Arabinose 5-phosphate. Reaction R01530.
Step 2: D-Arabinose 5-phosphate <=> 3-Deoxy-D-manno-octulosonate 8-phosphate. Reaction R03254.
Step 3: 3-Deoxy-D-manno-octulosonate 8-phosphate <=> 3-Deoxy-D-manno-octulosonate. 3-Deoxy-D-manno-octulosonate 8-phosphate + H2O <=> 3-Deoxy-D-manno-octulosonate + Orthophosphate (R03350, EC 3.1.3.45). Catalysed by 3-deoxy-D-manno-octulosonate 8-phosphate phosphatase (KDO 8-P phosphatase): ACOCG7_32540.
Step 4: 3-Deoxy-D-manno-octulosonate <=> CMP-3-deoxy-D-manno-octulosonate. CTP + 3-Deoxy-D-manno-octulosonate <=> Diphosphate + CMP-3-deoxy-D-manno-octulosonate (R03351, EC 2.7.7.38). Catalysed by 3-deoxy-manno-octulosonate cytidylyltransferase (CMP-KDO synthetase): kdsB (ACOCG7_27125).

Reaction sequence 32 (genes listed for only part of it)
Step 1: GMP <=> Guanosine. GMP + H2O <=> Guanosine + Orthophosphate (R01227, EC 3.1.3.5). Catalysed by 5'/3'-nucleotidase: surE (ACOCG7_19635).
Step 2: Guanosine <=> Guanine. Reaction R02147.
Step 3: Guanine <=> Xanthine. Guanine + H2O <=> Xanthine + Ammonia (R01676, EC 3.5.4.3). Catalysed by guanine deaminase: guaD (ACOCG7_26375).
Step 4: Xanthine <=> Urate. Reaction R02103 or R02107.

Further reactions
  But-2-enoyl-[acyl-carrier protein] <=> Butyryl-[acp]. Butyryl-[acp] + NAD+ <=> But-2-enoyl-[acyl-carrier protein] + NADH + H+ (R04429, EC 1.3.1.9). Catalysed by enoyl-[acyl-carrier protein] reductase I: fabI (ACOCG7_18805).
  But-2-enoyl-[acyl-carrier protein] <=> Butyryl-[acp]. Butyryl-[acp] + NADP+ <=> But-2-enoyl-[acyl-carrier protein] + NADPH + H+ (R04430, EC 1.3.1.10). Catalysed by enoyl-[acyl-carrier protein] reductase I: fabI.
  trans-Hex-2-enoyl-[acp] <=> Hexanoyl-[acp]. Hexanoyl-[acp] + NAD+ <=> trans-Hex-2-enoyl-[acp] + NADH + H+ (R04955, EC 1.3.1.9). Catalysed by enoyl-[acyl-carrier protein] reductase I: fabI.
  trans-Hex-2-enoyl-[acp] <=> Hexanoyl-[acp]. Hexanoyl-[acp] + NADP+ <=> trans-Hex-2-enoyl-[acp] + NADPH + H+ (R04956, EC 1.3.1.10). Catalysed by enoyl-[acyl-carrier protein] reductase I: fabI.
  trans-Oct-2-enoyl-[acp] <=> Octanoyl-[acp]. Octanoyl-[acp] + NAD+ <=> trans-Oct-2-enoyl-[acp] + NADH + H+ (R04958, EC 1.3.1.9). Catalysed by enoyl-[acyl-carrier protein] reductase I: fabI.
  trans-Oct-2-enoyl-[acp] <=> Octanoyl-[acp]. Octanoyl-[acp] + NADP+ <=> trans-Oct-2-enoyl-[acp] + NADPH + H+ (R04959, EC 1.3.1.10). Catalysed by enoyl-[acyl-carrier protein] reductase I: fabI.
  trans-Dec-2-enoyl-[acp] <=> Decanoyl-[acp]. Decanoyl-[acp] + NAD+ <=> trans-Dec-2-enoyl-[acp] + NADH + H+ (R04961, EC 1.3.1.9). Catalysed by enoyl-[acyl-carrier protein] reductase I: fabI.
  trans-Dec-2-enoyl-[acp] <=> Decanoyl-[acp]. Decanoyl-[acp] + NADP+ <=> trans-Dec-2-enoyl-[acp] + NADPH + H+ (R04962, EC 1.3.1.10). Catalysed by enoyl-[acyl-carrier protein] reductase I: fabI.
  trans-Dodec-2-enoyl-[acp] <=> Dodecanoyl-[acyl-carrier protein]. Dodecanoyl-[acyl-carrier protein] + NAD+ <=> trans-Dodec-2-enoyl-[acp] + NADH + H+ (R04724, EC 1.3.1.9). Catalysed by enoyl-[acyl-carrier protein] reductase I: fabI.
  trans-Dodec-2-enoyl-[acp] <=> Dodecanoyl-[acyl-carrier protein]. Dodecanoyl-[acyl-carrier protein] + NADP+ <=> trans-Dodec-2-enoyl-[acp] + NADPH + H+ (R04725, EC 1.3.1.10). Catalysed by enoyl-[acyl-carrier protein] reductase I: fabI.
  trans-Tetradec-2-enoyl-[acp] <=> Tetradecanoyl-[acp]. Tetradecanoyl-[acp] + NAD+ <=> trans-Tetradec-2-enoyl-[acp] + NADH + H+ (R04966, EC 1.3.1.9). Catalysed by enoyl-[acyl-carrier protein] reductase I: fabI.
  trans-Tetradec-2-enoyl-[acp] <=> Tetradecanoyl-[acp]. Tetradecanoyl-[acp] + NADP+ <=> trans-Tetradec-2-enoyl-[acp] + NADPH + H+ (R04967, EC 1.3.1.10). Catalysed by enoyl-[acyl-carrier protein] reductase I: fabI.
  trans-Hexadec-2-enoyl-[acp] <=> Hexadecanoyl-[acp]. Hexadecanoyl-[acp] + NAD+ <=> trans-Hexadec-2-enoyl-[acp] + NADH + H+ (R04969, EC 1.3.1.9). Catalysed by enoyl-[acyl-carrier protein] reductase I: fabI.
  trans-Hexadec-2-enoyl-[acp] <=> Hexadecanoyl-[acp]. Hexadecanoyl-[acp] + NADP+ <=> trans-Hexadec-2-enoyl-[acp] + NADPH + H+ (R04970, EC 1.3.1.10). Catalysed by enoyl-[acyl-carrier protein] reductase I: fabI.
  Acetyl-CoA <=> Malonyl-CoA. ATP + Acetyl-CoA + HCO3- <=> ADP + Orthophosphate + Malonyl-CoA (R00742, EC 6.4.1.2). Catalysed by acetyl-CoA carboxylase, biotin carboxylase subunit: accC (ACOCG7_28225); acetyl-CoA carboxylase carboxyl transferase subunit beta: accD (ACOCG7_14790).
  3-Oxopropanoate <=> 3-Hydroxypropanoate. 3-Hydroxypropanoate + NADP+ <=> 3-Oxopropanoate + NADPH + H+ (R09289, EC 1.1.1.-). Catalysed by 3-hydroxy acid dehydrogenase / malonic semialdehyde reductase: ydfG (ACOCG7_33410).
  4-Hydroxy-2-oxopentanoate <=> Pyruvate + Acetaldehyde. Acetaldehyde + Pyruvate <=> 4-Hydroxy-2-oxopentanoate (R00750, EC 4.1.3.39). Catalysed by 4-hydroxy 2-oxovalerate aldolase: dmpG (ACOCG7_00710).
  Phosphoenolpyruvate <=> Oxaloacetate. Orthophosphate + Oxaloacetate <=> H2O + Phosphoenolpyruvate + CO2 (R00345, EC 4.1.1.31). Catalysed by phosphoenolpyruvate carboxylase: ppc (ACOCG7_16390).
  Succinate <=> Succinyl-CoA. ATP + Succinate + CoA <=> ADP + Orthophosphate + Succinyl-CoA (R00405, EC 6.2.1.5). Catalysed by succinyl-CoA synthetase alpha subunit: sucD (ACOCG7_27580); succinyl-CoA synthetase beta subunit: sucC (ACOCG7_27585).
  Oxaloacetate + Acetyl-CoA <=> Citrate. Citrate + CoA <=> Acetyl-CoA + H2O + Oxaloacetate (R00351, EC 2.3.3.5). Catalysed by 2-methylcitrate synthase: prpC.
  D-Ribose 5-phosphate <=> D-Ribulose 5-phosphate (R01056, EC 5.3.1.6). Catalysed by ribose 5-phosphate isomerase A: rpiA (ACOCG7_19085).
  6-(Hydroxymethyl)-7,8-dihydropterin <=> 6-Hydroxymethyl-7,8-dihydropterin diphosphate. ATP + 6-(Hydroxymethyl)-7,8-dihydropterin <=> AMP + 6-Hydroxymethyl-7,8-dihydropterin diphosphate (R03503, EC 2.7.6.3). Catalysed by 2-amino-4-hydroxy-6-hydroxymethyldihydropteridine diphosphokinase: folK (ACOCG7_33305).
  6-(Hydroxymethyl)-7,8-dihydropterin <=> Dihydropteroate. 6-(Hydroxymethyl)-7,8-dihydropterin + 4-Aminobenzoate <=> Dihydropteroate + H2O (R03066, EC 2.5.1.15). Catalysed by dihydropteroate synthase: folP (ACOCG7_25485).
  6-Hydroxymethyl-7,8-dihydropterin diphosphate <=> Dihydropteroate. 6-Hydroxymethyl-7,8-dihydropterin diphosphate + 4-Aminobenzoate <=> Diphosphate + Dihydropteroate (R03067, EC 2.5.1.15). Catalysed by dihydropteroate synthase: folP.
  Uroporphyrinogen III <=> Precorrin 2. 2 S-Adenosyl-L-methionine + Uroporphyrinogen III <=> 2 S-Adenosyl-L-homocysteine + Precorrin 2 (R03194, EC 2.1.1.107). Catalysed by uroporphyrin-III C-methyltransferase: cobA (ACOCG7_15960), cobA (ACOCG7_20560).
  Cobalt-factor III <=> Cobalt-precorrin 4. S-Adenosyl-L-methionine + Cobalt-factor III + Reduced acceptor <=> S-Adenosyl-L-homocysteine + Cobalt-precorrin 4 + Acceptor (R11580, EC 2.1.1.272). Catalysed by cobalt-precorrin 5A hydrolase / cobalt-factor III methyltransferase / precorrin-3B C17-methyltransferase: cobJ (ACOCG7_08165).
  Cobalt-precorrin 4 <=> Cobalt-precorrin 5A. Cobalt-precorrin 4 + S-Adenosyl-L-methionine <=> Cobalt-precorrin 5A + S-Adenosyl-L-homocysteine (R05810, EC 2.1.1.271). Catalysed by precorrin-4/cobalt-precorrin-4 C11-methyltransferase: cobM (ACOCG7_08130).
  Cobalt-precorrin 5A <=> Cobalt-precorrin 5B. Cobalt-precorrin 5A + H2O <=> Cobalt-precorrin 5B + Acetaldehyde (R07772, EC 3.7.1.12). Catalysed by cobalt-precorrin 5A hydrolase / cobalt-factor III methyltransferase / precorrin-3B C17-methyltransferase: cobJ.
  Cobalt-dihydro-precorrin 6 <=> Cobalt-precorrin 7. Cobalt-dihydro-precorrin 6 + S-Adenosyl-L-methionine <=> Cobalt-precorrin 7 + S-Adenosyl-L-homocysteine + CO2 (R07774, EC 2.1.1.196). Catalysed by precorrin-6B C5,15-methyltransferase / cobalt-precorrin-6B C5,C15-methyltransferase: cbiE (ACOCG7_08145).
  Cobalt-precorrin 7 <=> Cobalt-precorrin 8. Cobalt-precorrin 7 + S-Adenosyl-L-methionine <=> Cobalt-precorrin 8 + S-Adenosyl-L-homocysteine (R07775, EC 2.1.1.289). Catalysed by precorrin-6B C5,15-methyltransferase / cobalt-precorrin-6B C5,C15-methyltransferase: cbiE.
  Pyruvate <=> (S)-2-Acetolactate. (S)-2-Acetolactate + CO2 <=> 2 Pyruvate (R00226, EC 2.2.1.6). Catalysed by acetolactate synthase I/III small subunit: ilvN (ACOCG7_17210).
  2-Oxobutanoate <=> (S)-2-Aceto-2-hydroxybutanoate. Pyruvate + 2-Oxobutanoate <=> (S)-2-Aceto-2-hydroxybutanoate + CO2 (R08648, EC 2.2.1.6). Catalysed by acetolactate synthase I/III small subunit: ilvN.
  L-2-Aminoadipate 6-semialdehyde <=> L-2-Aminoadipate (R13037). Catalysed by L-aminoadipate-semialdehyde dehydrogenase: ACOCG7_14270.
  Precorrin 3B <=> Precorrin 4. S-Adenosyl-L-methionine + Precorrin 3B <=> S-Adenosyl-L-homocysteine + Precorrin 4 (R05180, EC 2.1.1.131). Catalysed by cobalt-precorrin 5A hydrolase / cobalt-factor III methyltransferase / precorrin-3B C17-methyltransferase: cobJ.
  Precorrin 4 <=> Precorrin 5. S-Adenosyl-L-methionine + Precorrin 4 <=> S-Adenosyl-L-homocysteine + Precorrin 5 (R05181, EC 2.1.1.133). Catalysed by precorrin-4/cobalt-precorrin-4 C11-methyltransferase: cobM.
  Precorrin 6Y <=> Precorrin 8X. 2 S-Adenosyl-L-methionine + Precorrin 6Y <=> 2 S-Adenosyl-L-homocysteine + Precorrin 8X + CO2 (R05149, EC 2.1.1.132). Catalysed by precorrin-6B C5,15-methyltransferase / cobalt-precorrin-6B C5,C15-methyltransferase: cbiE.
  3-(Imidazol-4-yl)-2-oxopropyl phosphate <=> L-Histidinol phosphate. L-Histidinol phosphate + 2-Oxoglutarate <=> 3-(Imidazol-4-yl)-2-oxopropyl phosphate + L-Glutamate (R03243, EC 2.6.1.9). Catalysed by histidinol-phosphate aminotransferase: hisC.
  L-Histidinol <=> L-Histidinal. L-Histidinol + NAD+ <=> L-Histidinal + NADH + H+ (R03012, EC 1.1.1.23). Catalysed by histidinol dehydrogenase: hisD (ACOCG7_28915).
  L-Histidinal <=> L-Histidine. L-Histidinal + H2O + NAD+ <=> L-Histidine + NADH + H+ (R01163, EC 1.1.1.23). Catalysed by histidinol dehydrogenase: hisD.
  Glycolate + Oxygen <=> Glyoxylate + Hydrogen peroxide (R00475, EC 1.1.3.15). Catalysed by glycolate dehydrogenase FAD-binding subunit: glcE (ACOCG7_20535), glcE (ACOCG7_33175).
  Enoylglutaryl-[acp] methyl ester <=> Glutaryl-[acp] methyl ester. Enoylglutaryl-[acp] methyl ester + NADPH + H+ <=> Glutaryl-[acp] methyl ester + NADP+ (R10118, EC 1.3.1.10). Catalysed by enoyl-[acyl-carrier protein] reductase I: fabI.
  Enoylpimeloyl-[acp] methyl ester <=> Pimeloyl-[acyl-carrier protein] methyl ester. Enoylpimeloyl-[acp] methyl ester + NADPH + H+ <=> Pimeloyl-[acyl-carrier protein] methyl ester + NADP+ (R10122, EC 1.3.1.10). Catalysed by enoyl-[acyl-carrier protein] reductase I: fabI.
  GTP <=> 2,5-Diamino-6-(5-phospho-D-ribosylamino)pyrimidin-4(3H)-one. GTP + 4 H2O <=> Formate + 2,5-Diamino-6-(5-phospho-D-ribosylamino)pyrimidin-4(3H)-one + 2 Orthophosphate (R00425, EC 3.5.4.25). Catalysed by 3,4-dihydroxy 2-butanone 4-phosphate synthase / GTP cyclohydrolase II: ribBA (ACOCG7_26665).
  D-Ribulose 5-phosphate <=> L-3,4-Dihydroxybutan-2-one 4-phosphate. D-Ribulose 5-phosphate <=> L-3,4-Dihydroxybutan-2-one 4-phosphate + Formate (R07281, EC 4.1.99.12). Catalysed by 3,4-dihydroxy 2-butanone 4-phosphate synthase / GTP cyclohydrolase II: ribBA.
  5-Amino-6-(1-D-ribitylamino)uracil + L-3,4-Dihydroxybutan-2-one 4-phosphate <=> 6,7-Dimethyl-8-(D-ribityl)lumazine. 5-Amino-6-(1-D-ribitylamino)uracil + L-3,4-Dihydroxybutan-2-one 4-phosphate <=> 6,7-Dimethyl-8-(D-ribityl)lumazine + 2 H2O + Orthophosphate (R04457, EC 2.5.1.78). Catalysed by 6,7-dimethyl-8-ribityllumazine synthase: ribH (ACOCG7_26670).
  Thiamin monophosphate <=> Thiamin diphosphate. ATP + Thiamin monophosphate <=> ADP + Thiamin diphosphate (R00617, EC 2.7.4.16). Catalysed by thiamine-monophosphate kinase: thiL (ACOCG7_28100).
  2-Polyprenyl-6-hydroxyphenol <=> 2-Polyprenyl-6-methoxyphenol. 2-Polyprenyl-6-hydroxyphenol + S-Adenosyl-L-methionine <=> 2-Polyprenyl-6-methoxyphenol + S-Adenosyl-L-homocysteine (R08769, EC 2.1.1.222). Catalysed by 2-polyprenyl-6-hydroxyphenyl methylase / 3-demethylubiquinone-9 3-methyltransferase: ubiG (ACOCG7_26225).
  3-Demethylubiquinol <=> Ubiquinol. S-Adenosyl-L-methionine + 3-Demethylubiquinol <=> S-Adenosyl-L-homocysteine + Ubiquinol (R12657, EC 2.1.1.64). Catalysed by 2-polyprenyl-6-hydroxyphenyl methylase / 3-demethylubiquinone-9 3-methyltransferase: ubiG.
  L-Homoserine <=> O-Succinyl-L-homoserine. Succinyl-CoA + L-Homoserine <=> CoA + O-Succinyl-L-homoserine (R01777, EC 2.3.1.46). Catalysed by homoserine O-acetyltransferase/O-succinyltransferase: metX (ACOCG7_31335).
  Phenylacetic acid <=> Phenylacetyl-CoA. ATP + Phenylacetic acid + CoA <=> AMP + Diphosphate + Phenylacetyl-CoA (R02539, EC 6.2.1.30). Catalysed by phenylacetate-CoA ligase: paaK (ACOCG7_28575).
  Phenylacetyl-CoA <=> 2-(1,2-Epoxy-1,2-dihydrophenyl)acetyl-CoA. Phenylacetyl-CoA + Oxygen + NADPH + H+ <=> 2-(1,2-Epoxy-1,2-dihydrophenyl)acetyl-CoA + H2O + NADP+ (R09838, EC 1.14.13.149). Catalysed by ring-1,2-phenylacetyl-CoA epoxidase subunit PaaD: paaD (ACOCG7_29460).
  2-(1,2-Epoxy-1,2-dihydrophenyl)acetyl-CoA <=> 2-Oxepin-2(3H)-ylideneacetyl-CoA (R09837, EC 5.3.3.18). Catalysed by 2-(1,2-epoxy-1,2-dihydrophenyl)acetyl-CoA isomerase: paaG (ACOCG7_28565).
  3-Oxo-5,6-dehydrosuberyl-CoA <=> 5-Carboxy-2-pentenoyl-CoA. 3-Oxo-5,6-dehydrosuberyl-CoA + CoA <=> 5-Carboxy-2-pentenoyl-CoA + Acetyl-CoA (R09839, EC 2.3.1.223). Catalysed by 2-(1,2-epoxy-1,2-dihydrophenyl)acetyl-CoA isomerase: paaG.
  4-Methyl-2-oxopentanoate + Thiamin diphosphate <=> 3-Methyl-1-hydroxybutyl-ThPP + CO2 (R07601, EC 1.2.4.4). Catalysed by 2-oxoisovalerate dehydrogenase E1 component subunit alpha: pdhA (ACOCG7_13665).
  3-Methyl-1-hydroxybutyl-ThPP + Enzyme N6-(lipoyl)lysine <=> [Dihydrolipoyllysine-residue (2-methylpropanoyl)transferase] S-(3-methylbutanoyl)dihydrolipoyllysine + Thiamin diphosphate (R07602, EC 1.2.4.4). Catalysed by 2-oxoisovalerate dehydrogenase E1 component subunit alpha: pdhA.
  Enzyme N6-(dihydrolipoyl)lysine <=> Enzyme N6-(lipoyl)lysine. Enzyme N6-(dihydrolipoyl)lysine + NAD+ <=> Enzyme N6-(lipoyl)lysine + NADH + H+ (R07618, EC 1.8.1.4). Catalysed by dihydrolipoyl dehydrogenase: lpdA.
  2-C-Methyl-D-erythritol 2,4-cyclodiphosphate <=> 1-Hydroxy-2-methyl-2-butenyl 4-diphosphate. 2-C-Methyl-D-erythritol 2,4-cyclodiphosphate + 2 Reduced ferredoxin <=> 1-Hydroxy-2-methyl-2-butenyl 4-diphosphate + H2O + 2 Oxidized ferredoxin (R08689, EC 1.17.7.1). Catalysed by (E)-4-hydroxy-3-methylbut-2-enyl-diphosphate synthase: ispG (ACOCG7_18470).
  2-C-Methyl-D-erythritol 2,4-cyclodiphosphate <=> 1-Hydroxy-2-methyl-2-butenyl 4-diphosphate. 1-Hydroxy-2-methyl-2-butenyl 4-diphosphate + H2O + Oxidized flavodoxin <=> 2-C-Methyl-D-erythritol 2,4-cyclodiphosphate + Reduced flavodoxin (R10859, EC 1.17.7.3). Catalysed by (E)-4-hydroxy-3-methylbut-2-enyl-diphosphate synthase: ispG.
  Benzoate <=> (1R,6S)-1,6-Dihydroxycyclohexa-2,4-diene-1-carboxylate. Benzoate + NADH + H+ + Oxygen <=> (1R,6S)-1,6-Dihydroxycyclohexa-2,4-diene-1-carboxylate + NAD+ (R05621, EC 1.14.12.10). Catalysed by benzoate/toluate 1,2-dioxygenase subunit beta: benB (ACOCG7_22065).
  Toluate <=> cis-1,2-Dihydroxy-4-methylcyclohexa-3,5-diene-1-carboxylate. Toluate + Oxygen + NADH + H+ <=> cis-1,2-Dihydroxy-4-methylcyclohexa-3,5-diene-1-carboxylate + NAD+ (R05290, EC 1.14.12.-). Catalysed by benzoate/toluate 1,2-dioxygenase subunit beta: benB.
  o-Toluate <=> 1,2-Dihydroxy-6-methylcyclohexa-3,5-dienecarboxylate. o-Toluate + Oxygen + NADH + H+ <=> 1,2-Dihydroxy-6-methylcyclohexa-3,5-dienecarboxylate + NAD+ (R05428, EC 1.14.12.-). Catalysed by benzoate/toluate 1,2-dioxygenase subunit beta: benB.
  m-Methylbenzoate <=> 1,6-Dihydroxy-5-methylcyclohexa-2,4-dienecarboxylate. m-Methylbenzoate + NADH + Oxygen + H+ <=> 1,6-Dihydroxy-5-methylcyclohexa-2,4-dienecarboxylate + NAD+ (R05665, EC 1.14.12.-). Catalysed by benzoate/toluate 1,2-dioxygenase subunit beta: benB.
  Formylmethanofuran <=> 5-Formyl-5,6,7,8-tetrahydromethanopterin. Formylmethanofuran + 5,6,7,8-Tetrahydromethanopterin <=> Methanofuran + 5-Formyl-5,6,7,8-tetrahydromethanopterin (R03390, EC 2.3.1.101). Catalysed by formylmethanofuran--tetrahydromethanopterin N-formyltransferase: fhcD (ACOCG7_11060).
  5-Formyl-5,6,7,8-tetrahydromethanopterin <=> 5,10-Methenyltetrahydromethanopterin. 5,10-Methenyltetrahydromethanopterin + H2O <=> 5-Formyl-5,6,7,8-tetrahydromethanopterin + H+ (R03464, EC 3.5.4.27). Catalysed by methenyltetrahydromethanopterin cyclohydrolase: mch (ACOCG7_10930).
  Pantetheine 4'-phosphate <=> Dephospho-CoA. ATP + Pantetheine 4'-phosphate <=> Diphosphate + Dephospho-CoA (R03035, EC 2.7.7.3). Catalysed by pantetheine-phosphate adenylyltransferase: coaD (ACOCG7_32435).
  2-Dehydro-3-deoxy-D-arabino-heptonate 7-phosphate <=> 3-Dehydroquinate. 2-Dehydro-3-deoxy-D-arabino-heptonate 7-phosphate <=> 3-Dehydroquinate + Orthophosphate (R03083, EC 4.2.3.4). Catalysed by 3-dehydroquinate synthase: aroB (ACOCG7_29080).
  3-Dehydroquinate <=> 3-Dehydroshikimate. 3-Dehydroquinate <=> 3-Dehydroshikimate + H2O (R03084, EC 4.2.1.10). Catalysed by 3-dehydroquinate dehydratase II: aroQ (ACOCG7_04235), aroQ (ACOCG7_28215).
  10-Formyltetrahydrofolate <=> 5,10-Methenyltetrahydrofolate. 5,10-Methenyltetrahydrofolate + H2O <=> 10-Formyltetrahydrofolate + H+ (R01655, EC 3.5.4.9). Catalysed by methylenetetrahydrofolate dehydrogenase (NADP+) / methenyltetrahydrofolate cyclohydrolase: folD (ACOCG7_18200).
  5,10-Methenyltetrahydrofolate <=> 5,10-Methylenetetrahydrofolate. 5,10-Methylenetetrahydrofolate + NADP+ <=> 5,10-Methenyltetrahydrofolate + NADPH (R01220, EC 1.5.1.5). Catalysed by methylenetetrahydrofolate dehydrogenase (NADP+) / methenyltetrahydrofolate cyclohydrolase: folD.
  2-Oxo-3-hydroxy-4-phosphobutanoate <=> O-Phospho-4-hydroxy-L-threonine. O-Phospho-4-hydroxy-L-threonine + 2-Oxoglutarate <=> 2-Oxo-3-hydroxy-4-phosphobutanoate + L-Glutamate (R05085, EC 2.6.1.52). Catalysed by phosphoserine aminotransferase: serC.
  D-Galactonate <=> 2-Dehydro-3-deoxy-D-galactonate. D-Galactonate <=> 2-Dehydro-3-deoxy-D-galactonate + H2O (R03033, EC 4.2.1.6). Catalysed by galactonate dehydratase: dgoD (ACOCG7_27670).
  Phosphoenolpyruvate <=> 3-Phosphonopyruvate (R00661, EC 5.4.2.9). Catalysed by phosphoenolpyruvate phosphomutase: aepX (ACOCG7_12045).
  3-Phosphonopyruvate <=> Phosphonoacetaldehyde. 3-Phosphonopyruvate <=> Phosphonoacetaldehyde + CO2 (R04053, EC 4.1.1.82). Catalysed by phosphonopyruvate decarboxylase: aepY (ACOCG7_12040).
  IMP <=> Inosine. IMP + H2O <=> Inosine + Orthophosphate (R01126, EC 3.1.3.5). Catalysed by 5'/3'-nucleotidase: surE.
  AMP <=> Adenosine. AMP + H2O <=> Adenosine + Orthophosphate (R00183, EC 3.1.3.5). Catalysed by 5'/3'-nucleotidase: surE.
  Uracil <=> 5,6-Dihydrouracil. 5,6-Dihydrouracil + NAD+ <=> Uracil + NADH + H+ (R00977, EC 1.3.1.1). Catalysed by dihydropyrimidine dehydrogenase (NAD+) subunit PreA: preA (ACOCG7_24645).
  Thymine <=> (R)-5,6-Dihydrothymine. (R)-5,6-Dihydrothymine + NAD+ <=> Thymine + NADH + H+ (R11026, EC 1.3.1.1). Catalysed by dihydropyrimidine dehydrogenase (NAD+) subunit PreA: preA.
  Orotidine 5'-phosphate <=> UMP. Orotidine 5'-phosphate <=> UMP + CO2 (R00965, EC 4.1.1.23). Catalysed by orotidine-5'-phosphate decarboxylase: pyrF (ACOCG7_28120).
  Isocitrate <=> Glyoxylate. Isocitrate <=> Succinate + Glyoxylate (R00479, EC 4.1.3.1). Catalysed by isocitrate/methylisocitrate lyase: aceA.
  7,8-Dihydroneopterin 3'-triphosphate <=> 6-Pyruvoyltetrahydropterin. 7,8-Dihydroneopterin 3'-triphosphate <=> 6-Pyruvoyltetrahydropterin + Triphosphate (R04286, EC 4.2.3.12). Catalysed by 6-pyruvoyltetrahydropterin/6-carboxytetrahydropterin synthase: queD.

The pathway described above: Metabolic pathways - Paraburkholderia sp. DD10
KEGG pathway padd01100
